PROTEIN MODIFICATION in an organism or community that the file does not name
Subsystem of reduced_model_S33 (LewisLabUCSD/iCHO3K), a genome-scale metabolic model of an organism or community that the file does not name. It holds 3 reactions and 199 genes.

1. [Protein ADP-Ribosylarginine] Hydrolase
   h2o + protein-omega-n-(adenosine-5'-diphosphate-d-ribosyl)-l-arginine → protein-l-arginine + adpribose c15h21n5o14p2  (cytosol)
   Genes: Adprh

2. Receptor Protein-Tyrosine Kinase
   atp c10h12n5o13p3 + protein-tyrosine → adp c10h12n5o10p2 + protein tyrosine phosphate  (cytosol)
   Genes: Fgr or Matk or Dyrk4 or Btk or Fyn or Clk1 or Insrr or Musk or Map2k3 or Flt4 or Epha3 or Ros1 or Styk1 or Tnk2 or Ltk or Erbb3 or Map2k4 or Tie1 or Fgfr2 or Fgfr3 or Tesk2 or Epha8 or LOC100774072 or Map2k7 or Fgfr1 or Tyro3 or Jak2 or Abl1 or Ptk6 or Hck or Bmx or Flt1 or Csk or Dyrk1b or Tyk2 or Jak3 or Met or Ephb6 or Tesk1 or LOC100771767 or Frk or LOC100774485 or Ttk or Clk4 or Itk or Pdgfrb or LOC100767740 or Epha4 or Tek or Ptk2b or Flt3 or Map2k2 or Dyrk2 or Kdr or Ephb2 or Pdgfra or Epha7 or Tec or Blk or Map2k5 or Igf1r or Ntrk3 or Erbb2 or Lmtk3 or Epha2 or Abl2 or Dyrk3 or Epha5 or Egfr or Epha1 or Fer or Mertk or Ephb1 or Kit or Dyrk1a or Fgfr4 or Jak1 or Ddr2 or Mst1r or Lmtk2 or Syk or Ret or Axl or Spryd3 or Pbk or Ror2 or Ptk2 or Alk or Insr or Peak1 or Tnk1 or Clk2 or Erbb4 or Clk3 or Prag1 or Fes or Csf1r or Ephb3 or Lck or Epha10 or Ror1 or Ephb4 or Src or Ntrk1 or Ddr1 or Lyn

3. Protein-Tyrosine-Phosphate Phosphohydrolase
   h2o + protein tyrosine phosphate → phosphate + protein-tyrosine  (cytosol)
   Genes: Mtmr3 or Ptprz1 or Ptpro or Cdkn3 or Ptprn2 or Dusp9 or Mtmr4 or Ptpn5 or Eya4 or Ptp4a2 or LOC100755361 or Dusp15 or Ssh2 or Dusp4 or Ptpre or Ptpn4 or LOC100757114 or Dusp18 or Dusp19 or Dusp2 or LOC100758361 or Ptpn20 or Dusp5 or Ptpn12 or Ptpn6 or Dusp22 or Cdc14b or Ubash3a or Ptprd or LOC100760949 or Ptpn1 or Dusp3 or Ptprg or Ptpn14 or Dusp26 or Ptprm or Ptprc or Ssh3 or LOC100762307 or Ptpn7 or Ptpn22 or Ptp4a1 or LOC100763249 or Dusp29 or Ptpmt1 or Pten or LOC100764354 or Dusp6 or Ptpn23 or Ptprr or Ptprh or Ptprb or Ptpn3 or Ptprj or Dusp7 or Cdc25b or Ptpn9 or LOC100766206 or Ptprf or Epm2a or Ptpru or Cdc25a or Dusp14 or Styxl2 or Dusp8 or LOC100768982 or Eya2 or Dusp1 or Ptpra or Pgp or Ptprs or Dusp11 or Ptpn11 or Dusp23 or Eya3 or Ptprt or Cdc14a or Eya1 or Ptp4a3 or Ssh1 or Ptpn18 or Cdc25c or Acp1 or Dusp10 or Ptprq or Dusp16 or Dusp12 or LOC103158664 or Ptpn2 or Ptpn21 or LOC113830718 or Dusp28